Glycerophospholipid metabolism in Streptococcus agalactiae str Gottschalk 998A
Subsystem of AGORA2 Streptococcus agalactiae str Gottschalk 998A, a genome-scale metabolic model of Streptococcus agalactiae str Gottschalk 998A, version 2.01. It holds 130 reactions and 41 genes.

- 14-methyl-hexa-decanoyl-ACP + CoA <=> acyl carrier protein + fa12coa,Anteiso-C17:0 CoA Anteisoheptadecanoyl-CoA in the cytosol. 14-methyl-hexa-decanoyl-ACP[acyl-carrier-protein] transferase (EC 2.3.1.180), encoded by SAG0215_RS117475 or fabD.
- 2-methylbutanoyl-CoA(4-) + acyl carrier protein <=> 2-methylbutanoyl-ACP,2-methylbutyryl-ACP + CoA in the cytosol. 2-methylbutanoyl-CoA[acyl-carrier-protein] transferase (EC 2.3.1.180), encoded by fabD or SAG0215_RS117475.
- 12-methyl-tetra-decanoyl-ACP + CoA <=> acyl carrier protein + fa4coa,Anteiso-C15:0 CoA Anteisopentadecanoyl-CoA in the cytosol. 12-methyl-tetra-decanoyl-ACP[acyl-carrier-protein] transferase (EC 2.3.1.180), encoded by fabD or SAG0215_RS117475.
- acyl carrier protein + isobutyryl-CoA(4-) <=> 2-methylpropionyl-ACP,isobutyryl-ACP + CoA in the cytosol. 2-methylpropionyl-CoA[acyl-carrier-protein] transferase (EC 2.3.1.180), encoded by SAG0215_RS117475 or fabD.
- 14-methyl-pentadecanoyl-ACP + CoA <=> acyl carrier protein + fa6coa,Iso-C16:0 CoA Isohexadecanoyl-CoA in the cytosol. 14-methyl-pentadecanoyl-ACP[acyl-carrier-protein] transferase (EC 2.3.1.180), encoded by SAG0215_RS117475 or fabD.
- 15-methyl-hexa-decanoyl-ACP + CoA <=> acyl carrier protein + fa11coa, Iso-C17:0 CoA Isoheptadecanoyl-CoA in the cytosol. 15-methyl-hexa-decanoyl-ACP[acyl-carrier-protein] transferase (EC 2.3.1.180), encoded by SAG0215_RS117475 or fabD.
- 13-methyl-tetra-decanoyl-ACP + CoA <=> acyl carrier protein + fa3coa,Iso-C15:0 CoA Isopentadecanoyl-CoA in the cytosol. 13-methyl-tetra-decanoyl-ACP[acyl-carrier-protein] transferase (EC 2.3.1.180), encoded by SAG0215_RS117475 or fabD.
- 12-methyl-tridecanoyl-ACP + CoA <=> acyl carrier protein + fa1coa,Iso-C14:0 CoA Isotetradecanoyl-CoA in the cytosol. 12-methyl-tridecanoyl-ACP[acyl-carrier-protein] transferase (EC 2.3.1.180), encoded by fabD or SAG0215_RS117475.
- acyl carrier protein + Isovaleryl-CoA <=> 3-methylbutanoyl-ACP,isovaleryl-ACP + CoA in the cytosol. 3-methylbutanoyl-CoA[acyl-carrier-protein] transferase (EC 2.3.1.180), encoded by SAG0215_RS117475 or fabD.
- CoA + Palmitoyl-ACP (n-C16:0ACP) <=> acyl carrier protein + Palmitoyl-CoA (n-C16:0CoA) in the cytosol. hexadecanoyl-ACP[acyl-carrier-protein] transferase (EC 2.3.1.180), encoded by SAG0215_RS117475 or fabD.
- CoA + Octadecanoyl-ACP (n-C18:0ACP) <=> acyl carrier protein + Stearoyl-CoA (n-C18:0CoA) in the cytosol. stearyl-ACP[acyl-carrier-protein] transferase (EC 2.3.1.180), encoded by SAG0215_RS117475 or fabD.
- CoA + Myristoyl-ACP (n-C14:0ACP) <=> acyl carrier protein + Tetradecanoyl-CoA (n-C14:0CoA) in the cytosol. tetradecanoyl-ACP[acyl-carrier-protein] transferase (EC 2.3.1.180), encoded by SAG0215_RS117475 or fabD.
- 1-tetradecanoyl-sn-glycerol 3-phosphate + Tetradecanoyl-CoA (n-C14:0CoA) => CoA + 1,2-ditetradecanoyl-sn-glycerol 3-phosphate in the cytosol. myristoyl-1-acylglycerol-3-phosphate O-acyltransferase (EC 2.3.1.51), encoded by WP_000500217.1 or SAG0215_RS120700.
- CTP + H+ + 1,2-ditetradecanoyl-sn-glycerol 3-phosphate => CDP-1,2-ditetradecanoylglycerol + Diphosphate in the cytosol. CDP-diacylglycerol synthetase (n-C14:0) (EC 2.7.7.41), encoded by SAG0215_RS111620 or WP_000664683.1.
- CDP-1,2-ditetradecanoylglycerol + Glycerol 3-phosphate => CMP + H+ + Phosphatidylglycerophosphate (ditetradecanoyl, n-C14:0) in the cytosol. Phosphatidylglycerol synthase (n-C14:0) (EC 2.7.8.5), encoded by SAG0215_RS121315 or WP_000239224.1.
- H2O + Phosphatidylglycerophosphate (ditetradecanoyl, n-C14:0) => Phosphatidylglycerol (ditetradecanoyl, n-C14:0) + phosphate in the cytosol. phosphatidylglycerol phosphate phosphatase (n-C14:0) (EC 3.1.3.27), encoded by SAG0215_RS113060.
- 2 Phosphatidylglycerol (ditetradecanoyl, n-C14:0) <=> cardiolipin (tetratetradecanoyl, n-C14:0) + Glycerol in the cytosol. myristoyl-cardiolipin synthase (EC 2.7.8.-), encoded by SAG0215_RS120030.
- 2 Phosphatidylglycerol (dihexadecanoyl, n-C16:0) <=> cardiolipin (tetrahexadecanoyl, n-C16:0) + Glycerol in the cytosol. palmitoyl-cardiolipin synthase (EC 2.7.8.-), encoded by SAG0215_RS120030.
- 2 Phosphatidylglycerol (dioctadecanoyl, n-C18:0) <=> cardiolipin (tetraoctadecanoyl, n-C18:0) + Glycerol in the cytosol. stearoyl-cardiolipin synthase (EC 2.7.8.-), encoded by SAG0215_RS120030.
- 2 Phosphatidylglycerol (12-methyl-tetradecanoyl, anteiso-C15) <=> cardiolipin (12-methyl-tetradecanoyl, anteiso-C15) + Glycerol in the cytosol. anteisopentadecanoyl-cardiolipin synthase (EC 2.7.8.-), encoded by SAG0215_RS120030.
- 2 Phosphatidylglycerol (14-methyl-hexadecanoyl, anteiso-C17) <=> cardiolipin (14-methyl-hexadecanoyl, anteiso-C17) + Glycerol in the cytosol. anteisoheptadecanoyl-cardiolipin synthase (EC 2.7.8.-), encoded by SAG0215_RS120030.
- 2 Phosphatidylglycerol (12-methyltridecanoyl, iso-C14) <=> cardiolipin (12-methyl-tridecanoyl, iso-C14) + Glycerol in the cytosol. isotetradecanoyl-cardiolipin synthase (EC 2.7.8.-), encoded by SAG0215_RS120030.
- 2 Phosphatidylglycerol (13-methyltetradecanoyl, iso-C15) <=> cardiolipin (13-methyl-tetradecanoyl, iso-C15) + Glycerol in the cytosol. isopentadecanoyl-cardiolipin synthase (EC 2.7.8.-), encoded by SAG0215_RS120030.
- 2 Phosphatidylglycerol (14-methylpentadecanoyl, iso-C16) <=> cardiolipin (14-methyl-pentadecanoyl, iso-C16) + Glycerol in the cytosol. isohexadecanoyl-cardiolipin synthase (EC 2.7.8.-), encoded by SAG0215_RS120030.
- 2 Phosphatidylglycerol (15-methyl-hexadecanoyl, iso-C17) <=> cardiolipin (15-methyl-hexadecanoyl, iso-C17) + Glycerol in the cytosol. isoheptadecanoyl-cardiolipin synthase (EC 2.7.8.-), encoded by SAG0215_RS120030.
- Glycerol + NAD+ => glycerone + H+ + NADH in the cytosol. Glycerol dehydrogenase (EC 1.1.1.6), encoded by (QOR44_RS01865 or QOR44_RS09470 or SAG0215_RS117940 or SAG0215_RS117830) or (SAG0215_RS117940 or QOR44_RS09470 or SAG0215_RS117830 or QOR44_RS01865).
- ATP + Glycerol => ADP + Glycerol 3-phosphate + H+ in the cytosol. Glycerol Kinase (EC 2.7.1.30), encoded by SAG0215_RS118760 or glpK.
- Dodecanoyl-ACP (n-C12:0ACP) + Glycerol 3-phosphate => 1-acyl-sn-glycerol 3-phosphate(2-) + acyl carrier protein in the cytosol. glycerol-3-phosphate acyltransferase (C12:0) (EC 2.3.1.15), encoded by WP_001021324.1 or (SAG0215_RS119300 and SAG0215_RS120545).
- 1-acyl-sn-glycerol 3-phosphate(2-) + Dodecanoyl-ACP (n-C12:0ACP) => acyl carrier protein + 1,2-didodecanoyl-sn-glycerol 3-phosphate in the cytosol. 1-tetradecanoyl-sn-glycerol 3-phosphate O-acyltransferase (n-C12:0) (EC 2.3.1.51), encoded by SAG0215_RS120700 or WP_000500217.1.
- CTP + H+ + 1,2-didodecanoyl-sn-glycerol 3-phosphate => CDP-1,2-didodecanoylglycerol + Diphosphate in the cytosol. CDP-diacylglycerol synthetase (n-C12:0) (EC 2.7.7.41), encoded by SAG0215_RS111620 or WP_000664683.1.
- CDP-1,2-didodecanoylglycerol + Glycerol 3-phosphate => CMP + H+ + Phosphatidylglycerophosphate (didodecanoyl, n-C12:0) in the cytosol. Phosphatidylglycerol synthase (n-C12:0) (EC 2.7.8.5), encoded by SAG0215_RS121315 or WP_000239224.1.
- H2O + Phosphatidylglycerophosphate (didodecanoyl, n-C12:0) => Phosphatidylglycerol (didodecanoyl, n-C12:0) + phosphate in the cytosol. phosphatidylglycerol phosphate phosphatase (n-C14:0) (EC 3.1.3.27), encoded by SAG0215_RS113060.
- Glycerol 3-phosphate + Myristoyl-ACP (n-C14:0ACP) => 1-tetradecanoyl-sn-glycerol 3-phosphate + acyl carrier protein in the cytosol. glycerol-3-phosphate acyltransferase (C14:0) (EC 2.3.1.15), encoded by WP_001021324.1 or (SAG0215_RS119300 and SAG0215_RS120545).
- 1-tetradecanoyl-sn-glycerol 3-phosphate + Myristoyl-ACP (n-C14:0ACP) => acyl carrier protein + 1,2-ditetradecanoyl-sn-glycerol 3-phosphate in the cytosol. 1-tetradecanoyl-sn-glycerol 3-phosphate O-acyltransferase (n-C14:0) (EC 2.3.1.51), encoded by WP_000500217.1 or SAG0215_RS120700.
- Glycerol 3-phosphate + cis-tetradec-7-enoyl-[acyl-carrier protein] (n-C14:1) => 1-tetradec-7-enoyl-sn-glycerol 3-phosphate + acyl carrier protein in the cytosol. glycerol-3-phosphate acyltransferase (C14:1) (EC 2.3.1.15), encoded by WP_001021324.1 or (SAG0215_RS119300 and SAG0215_RS120545).
- 1-tetradec-7-enoyl-sn-glycerol 3-phosphate + cis-tetradec-7-enoyl-[acyl-carrier protein] (n-C14:1) => acyl carrier protein + 1,2-ditetradec-7-enoyl-sn-glycerol 3-phosphate in the cytosol. 1-tetradec-7-enoyl-sn-glycerol 3-phosphate O-acyltransferase (n-C14:1) (EC 2.3.1.51), encoded by SAG0215_RS120700 or WP_000500217.1.
- CTP + H+ + 1,2-ditetradec-7-enoyl-sn-glycerol 3-phosphate => CDP-1,2-ditetradec-7-enoylglycerol + Diphosphate in the cytosol. CDP-diacylglycerol synthetase (n-C14:1) (EC 2.7.7.41), encoded by SAG0215_RS111620 or WP_000664683.1.
- CDP-1,2-ditetradec-7-enoylglycerol + Glycerol 3-phosphate => CMP + H+ + Phosphatidylglycerophosphate (ditetradec-7-enoyl, n-C14:1) in the cytosol. Phosphatidylglycerol synthase (n-C14:1) (EC 2.7.8.5), encoded by SAG0215_RS121315 or WP_000239224.1.
- H2O + Phosphatidylglycerophosphate (ditetradec-7-enoyl, n-C14:1) => Phosphatidylglycerol (ditetradec-7-enoyl, n-C14:1) + phosphate in the cytosol. phosphatidylglycerol phosphate phosphatase (n-C14:1) (EC 3.1.3.27), encoded by SAG0215_RS113060.
- Glycerol 3-phosphate + Palmitoyl-ACP (n-C16:0ACP) => 1-hexadecanoyl-sn-glycerol 3-phosphate + acyl carrier protein in the cytosol. glycerol-3-phosphate acyltransferase (C16:0) (EC 2.3.1.15), encoded by WP_001021324.1 or (SAG0215_RS119300 and SAG0215_RS120545).
- 1-hexadecanoyl-sn-glycerol 3-phosphate + Palmitoyl-CoA (n-C16:0CoA) => CoA + 1,2-dihexadecanoyl-sn-glycerol 3-phosphate in the cytosol. palmitoyl-1-acylglycerol-3-phosphate O-acyltransferase (EC 2.3.1.51), encoded by SAG0215_RS120700 or WP_000500217.1.
- CTP + H+ + 1,2-dihexadecanoyl-sn-glycerol 3-phosphate => CDP-1,2-dihexadecanoylglycerol + Diphosphate in the cytosol. CDP-diacylglycerol synthetase (n-C16:0) (EC 2.7.7.41), encoded by WP_000664683.1 or SAG0215_RS111620.
- CDP-1,2-dihexadecanoylglycerol + Glycerol 3-phosphate => CMP + H+ + Phosphatidylglycerophosphate (dihexadecanoyl, n-C16:0) in the cytosol. Phosphatidylglycerol synthase (n-C16:0) (EC 2.7.8.5), encoded by SAG0215_RS121315 or WP_000239224.1.
- H2O + Phosphatidylglycerophosphate (dihexadecanoyl, n-C16:0) => Phosphatidylglycerol (dihexadecanoyl, n-C16:0) + phosphate in the cytosol. phosphatidylglycerol phosphate phosphatase (n-C16:0) (EC 3.1.3.27), encoded by SAG0215_RS113060.
- 1-hexadecanoyl-sn-glycerol 3-phosphate + Palmitoyl-ACP (n-C16:0ACP) => acyl carrier protein + 1,2-dihexadecanoyl-sn-glycerol 3-phosphate in the cytosol. 1-hexadecanoyl-sn-glycerol 3-phosphate O-acyltransferase (n-C16:0) (EC 2.3.1.51), encoded by WP_000500217.1 or SAG0215_RS120700.
- Glycerol 3-phosphate + cis-hexadec-9-enoyl-[acyl-carrier protein] (n-C16:1) => 1-hexadec-9-enoyl-sn-glycerol 3-phosphate + acyl carrier protein in the cytosol. glycerol-3-phosphate acyltransferase (C16:1) (EC 2.3.1.15), encoded by WP_001021324.1 or (SAG0215_RS120545 and SAG0215_RS119300).
- 1-hexadec-9-enoyl-sn-glycerol 3-phosphate + cis-hexadec-9-enoyl-[acyl-carrier protein] (n-C16:1) => acyl carrier protein + 1,2-dihexadec-9-enoyl-sn-glycerol 3-phosphate in the cytosol. 1-hexadec-7-enoyl-sn-glycerol 3-phosphate O-acyltransferase (n-C16:1) (EC 2.3.1.51), encoded by WP_000500217.1 or SAG0215_RS120700.
- CTP + H+ + 1,2-dihexadec-9-enoyl-sn-glycerol 3-phosphate => CDP-1,2-dihexadec-9-enoylglycerol + Diphosphate in the cytosol. CDP-diacylglycerol synthetase (n-C16:1) (EC 2.7.7.41), encoded by SAG0215_RS111620 or WP_000664683.1.
- CDP-1,2-dihexadec-9-enoylglycerol + Glycerol 3-phosphate => CMP + H+ + Phosphatidylglycerophosphate (dihexadec-9-enoyl, n-C16:1) in the cytosol. Phosphatidylglycerol synthase (n-C16:1) (EC 2.7.8.5), encoded by SAG0215_RS121315 or WP_000239224.1.
- H2O + Phosphatidylglycerophosphate (dihexadec-9-enoyl, n-C16:1) => Phosphatidylglycerol (dihexadec-9-enoyl, n-C16:1) + phosphate in the cytosol. phosphatidylglycerol phosphate phosphatase (n-C16:1) (EC 3.1.3.27), encoded by SAG0215_RS113060.
- Glycerol 3-phosphate + Octadecanoyl-ACP (n-C18:0ACP) => 1-octadecanoyl-sn-glycerol 3-phosphate + acyl carrier protein in the cytosol. glycerol-3-phosphate acyltransferase (C18:0) (EC 2.3.1.15), encoded by WP_001021324.1 or (SAG0215_RS120545 and SAG0215_RS119300).
- 1-octadecanoyl-sn-glycerol 3-phosphate + Stearoyl-CoA (n-C18:0CoA) => CoA + 1,2-dioctadecanoyl-sn-glycerol 3-phosphate in the cytosol. stearoyl-1-acylglycerol-3-phosphate O-acyltransferase (EC 2.3.1.51), encoded by WP_000500217.1 or SAG0215_RS120700.
- CTP + H+ + 1,2-dioctadecanoyl-sn-glycerol 3-phosphate => CDP-1,2-dioctadecanoylglycerol + Diphosphate in the cytosol. CDP-diacylglycerol synthetase (n-C18:0) (EC 2.7.7.41), encoded by SAG0215_RS111620 or WP_000664683.1.
- CDP-1,2-dioctadecanoylglycerol + Glycerol 3-phosphate => CMP + H+ + Phosphatidylglycerophosphate (dioctadecanoyl, n-C18:0) in the cytosol. Phosphatidylglycerol synthase (n-C18:0) (EC 2.7.8.5), encoded by WP_000239224.1 or SAG0215_RS121315.
- H2O + Phosphatidylglycerophosphate (dioctadecanoyl, n-C18:0) => Phosphatidylglycerol (dioctadecanoyl, n-C18:0) + phosphate in the cytosol. phosphatidylglycerol phosphate phosphatase (n-C18:0) (EC 3.1.3.27), encoded by SAG0215_RS113060.
- CDP-1,2-dioctadecanoylglycerol + L-serine => CMP + H+ + phosphatidylserine (dioctadecanoyl, n-C18:0) in the cytosol. Phosphatidylserine syntase (n-C18:0) (EC 2.7.8.8), no gene assigned.
- H+ + phosphatidylserine (dioctadecanoyl, n-C18:0) => CO2 + phosphatidylethanolamine (dioctadecanoyl, n-C18:0) in the cytosol. Phosphatidylserine decarboxylase (n-C18:0) (EC 4.1.1.65), no gene assigned.
- H2O + 1,2-dioctadecanoyl-sn-glycerol 3-phosphate => 1,2-Diacyl-sn-glycerol (dioctadecanoyl, n-C18:0) + phosphate in the cytosol. Phosphatidate phosphatase (n-C18:0) (EC 3.1.3.4), no gene assigned.
- 1,2-Diacyl-sn-glycerol (dioctadecanoyl, n-C18:0) + ATP => ADP + H+ + 1,2-dioctadecanoyl-sn-glycerol 3-phosphate in the cytosol. diacylglycerol kinase (n-C18:0) (EC 2.7.1.107), encoded by SAG0215_RS117145 or WP_000833762.1 or WP_000177414.1 or WP_000744293.1.
- 1-octadecanoyl-sn-glycerol 3-phosphate + Octadecanoyl-ACP (n-C18:0ACP) => acyl carrier protein + 1,2-dioctadecanoyl-sn-glycerol 3-phosphate in the cytosol. 1-octadecanoyl-sn-glycerol 3-phosphate O-acyltransferase (n-C18:0) (EC 2.3.1.51), encoded by SAG0215_RS120700 or WP_000500217.1.
- Glycerol 3-phosphate + cis-octadec-11-enoyl-[acyl-carrier protein] (n-C18:1) => 1-octadec-11-enoyl-sn-glycerol 3-phosphate + acyl carrier protein in the cytosol. glycerol-3-phosphate acyltransferase (C18:1) (EC 2.3.1.15), encoded by WP_001021324.1 or (SAG0215_RS119300 and SAG0215_RS120545).
- 1-octadec-11-enoyl-sn-glycerol 3-phosphate + cis-octadec-11-enoyl-[acyl-carrier protein] (n-C18:1) => acyl carrier protein + 1,2-dioctadec-11-enoyl-sn-glycerol 3-phosphate in the cytosol. 1-octadec-7-enoyl-sn-glycerol 3-phosphate O-acyltransferase (n-C18:1) (EC 2.3.1.51), encoded by WP_000500217.1 or SAG0215_RS120700.
- CTP + H+ + 1,2-dioctadec-11-enoyl-sn-glycerol 3-phosphate => CDP-1,2-dioctadec-11-enoylglycerol + Diphosphate in the cytosol. CDP-diacylglycerol synthetase (n-C18:1) (EC 2.7.7.41), encoded by SAG0215_RS111620 or WP_000664683.1.
- CDP-1,2-dioctadec-11-enoylglycerol + Glycerol 3-phosphate => CMP + H+ + Phosphatidylglycerophosphate (dioctadec-11-enoyl, n-C18:1) in the cytosol. Phosphatidylglycerol synthase (n-C18:1) (EC 2.7.8.5), encoded by WP_000239224.1 or SAG0215_RS121315.
- H2O + Phosphatidylglycerophosphate (dioctadec-11-enoyl, n-C18:1) => Phosphatidylglycerol (dioctadec-11-enoyl, n-C18:1) + phosphate in the cytosol. phosphatidylglycerol phosphate phosphatase (n-C18:1) (EC 3.1.3.27), encoded by SAG0215_RS113060.
- fa4coa,Anteiso-C15:0 CoA Anteisopentadecanoyl-CoA + Glycerol 3-phosphate + H+ => 1-anteisopentadecanoyl-sn-glycerol 3-phosphate (12-methyl-tetradecanoyl, anteiso-C15) + CoA in the cytosol. anteisopentadecanoyl-glycerol-3-phosphate O-acyltransferase (EC 2.3.1.15), encoded by WP_001021324.1 or (SAG0215_RS119300 and SAG0215_RS120545).
- 1-anteisopentadecanoyl-sn-glycerol 3-phosphate (12-methyl-tetradecanoyl, anteiso-C15) + fa4coa,Anteiso-C15:0 CoA Anteisopentadecanoyl-CoA => CoA + H+ + 1,2-dianteisopentadecanoyl-sn-glycerol 3-phosphate (12-methyl-tetradecanoyl, anteiso-C15) in the cytosol. anteisopentadecanoyl-1-acylglycerol-3-phosphate O-acyltransferase (EC 2.3.1.51), encoded by SAG0215_RS120700 or WP_000500217.1.
- CTP + H+ + 1,2-dianteisopentadecanoyl-sn-glycerol 3-phosphate (12-methyl-tetradecanoyl, anteiso-C15) => CDP-1,2-dianteisopentadecanoylglycerol (12-methyl-tetradecanoyl, anteiso-C15) + Diphosphate in the cytosol. anteisopentadecanoyl-phosphatidate cytidylyltransferase (EC 2.7.7.41), encoded by WP_000664683.1 or SAG0215_RS111620.
- CDP-1,2-dianteisopentadecanoylglycerol (12-methyl-tetradecanoyl, anteiso-C15) + Glycerol 3-phosphate => CMP + H+ + Phosphatidylglycerophosphate (12-methyl-tetradecanoyl, anteiso-C15) in the cytosol. anteisopentadecanoyl-CDPdiacylglycerolsn-glycerol-3-phosphate 3-phosphatidyltransferase (EC 2.7.8.5), encoded by WP_000239224.1 or SAG0215_RS121315.
- H2O + Phosphatidylglycerophosphate (12-methyl-tetradecanoyl, anteiso-C15) => Phosphatidylglycerol (12-methyl-tetradecanoyl, anteiso-C15) + phosphate in the cytosol. anteisopentadecanoyl-Phosphatidylglycerophosphate phosphohydrolase (EC 3.1.3.27), encoded by SAG0215_RS113060.
- fa12coa,Anteiso-C17:0 CoA Anteisoheptadecanoyl-CoA + Glycerol 3-phosphate => 1-anteisoheptadecanoyl-sn-glycerol 3-phosphate (14-methyl-hexadecanoyl, anteiso-C17) + CoA in the cytosol. anteisoheptadecanoyl-glycerol-3-phosphate O-acyltransferase (EC 2.3.1.15), encoded by WP_001021324.1 or (SAG0215_RS119300 and SAG0215_RS120545).
- 1-anteisoheptadecanoyl-sn-glycerol 3-phosphate (14-methyl-hexadecanoyl, anteiso-C17) + fa12coa,Anteiso-C17:0 CoA Anteisoheptadecanoyl-CoA => CoA + 1,2-dianteisoheptadecanoyl-sn-glycerol 3-phosphate (14-methyl-hexadecanoyl, anteiso-C17) in the cytosol. anteisoheptadecanoyl-1-acylglycerol-3-phosphate O-acyltransferase (EC 2.3.1.51), encoded by SAG0215_RS120700 or WP_000500217.1.
- CTP + H+ + 1,2-dianteisoheptadecanoyl-sn-glycerol 3-phosphate (14-methyl-hexadecanoyl, anteiso-C17) => CDP-1,2-dianteisoheptadecanoylglycerol (14-methyl-hexadecanoyl, anteiso-C17) + Diphosphate in the cytosol. anteisoheptadecanoyl-phosphatidate cytidylyltransferase (EC 2.7.7.41), encoded by WP_000664683.1 or SAG0215_RS111620.
- CDP-1,2-dianteisoheptadecanoylglycerol (14-methyl-hexadecanoyl, anteiso-C17) + Glycerol 3-phosphate => CMP + H+ + Phosphatidylglycerophosphate (14-methyl-hexadecanoyl, anteiso-C17) in the cytosol. anteisoheptadecanoyl-CDPdiacylglycerolsn-glycerol-3-phosphate 3-phosphatidyltransferase (EC 2.7.8.5), encoded by WP_000239224.1 or SAG0215_RS121315.
- H2O + Phosphatidylglycerophosphate (14-methyl-hexadecanoyl, anteiso-C17) => Phosphatidylglycerol (14-methyl-hexadecanoyl, anteiso-C17) + phosphate in the cytosol. anteisoheptadecanoyl-Phosphatidylglycerophosphate phosphohydrolase (EC 3.1.3.27), encoded by SAG0215_RS113060.
- CDP-1,2-dianteisoheptadecanoylglycerol (14-methyl-hexadecanoyl, anteiso-C17) + L-serine => CMP + H+ + Phosphatidylserine (14-methyl-hexadecanoyl, anteiso-C17) in the cytosol. anteisoheptadecanoyl-CDPdiacylglycerol-serine O-phosphatidyltransferase (EC 2.7.8.8), no gene assigned.
- H+ + Phosphatidylserine (14-methyl-hexadecanoyl, anteiso-C17) => CO2 + Phosphatidylethanolamine (14-methyl-hexadecanoyl, anteiso-C17) in the cytosol. anteisoheptadecanoyl-phosphatidylserine decarboxylase (EC 4.1.1.65), no gene assigned.
- H2O + 1,2-dianteisoheptadecanoyl-sn-glycerol 3-phosphate (14-methyl-hexadecanoyl, anteiso-C17) => 1,2-Dianteisoheptadecanoyl-sn-glycerol + phosphate in the cytosol. anteisoheptadecanoyl-phosphatidic acid phosphatase (EC 3.1.3.4), no gene assigned.
- 1,2-Dianteisoheptadecanoyl-sn-glycerol + UDPglucose <=> H+ + Monoglucosyl-1,2 dianteisoheptadecanoylglycerol + UDP in the cytosol. anteisoheptadecanoyl-UDP-glucosyltransferase (monoglucosyl), no gene assigned.
- Monoglucosyl-1,2 dianteisoheptadecanoylglycerol + UDPglucose <=> Diglucosyl-1,2 dianteisoheptadecanoylglycerol + H+ + UDP in the cytosol. anteisoheptadecanoyl-UDP-glucosyltransferase (diglucosyl), no gene assigned.
- 1,2-Dianteisoheptadecanoyl-sn-glycerol + ATP => ADP + H+ + 1,2-dianteisoheptadecanoyl-sn-glycerol 3-phosphate (14-methyl-hexadecanoyl, anteiso-C17) in the cytosol. anteisoheptadecanoyl-Diacylglycerol kinase (EC 2.7.1.107), encoded by SAG0215_RS117145 or WP_000833762.1 or WP_000177414.1 or WP_000744293.1.
- Glycerol 3-phosphate + H+ + fa1coa,Iso-C14:0 CoA Isotetradecanoyl-CoA => 1-isotetradecanoyl-sn-glycerol 3-phosphate (12-methyl-tridecanoyl, iso-C14) + CoA in the cytosol. isotetradecanoyl-glycerol-3-phosphate O-acyltransferase (EC 2.3.1.15), encoded by WP_001021324.1 or (SAG0215_RS120545 and SAG0215_RS119300).
- 1-isotetradecanoyl-sn-glycerol 3-phosphate (12-methyl-tridecanoyl, iso-C14) + fa1coa,Iso-C14:0 CoA Isotetradecanoyl-CoA => CoA + H+ + 1,2-diisotetradecanoyl-sn-glycerol 3-phosphate (12-methyl-tridecanoyl, iso-C14) in the cytosol. isotetradecanoyl-1-acylglycerol-3-phosphate O-acyltransferase (EC 2.3.1.51), encoded by WP_000500217.1 or SAG0215_RS120700.
- CTP + H+ + 1,2-diisotetradecanoyl-sn-glycerol 3-phosphate (12-methyl-tridecanoyl, iso-C14) => CDP-1,2-diisotetradecanoylglycerol (12-methyl-tridecanoyl, iso-C14) + Diphosphate in the cytosol. isotetradecanoyl-phosphatidate cytidylyltransferase (EC 2.7.7.41), encoded by WP_000664683.1 or SAG0215_RS111620.
- CDP-1,2-diisotetradecanoylglycerol (12-methyl-tridecanoyl, iso-C14) + Glycerol 3-phosphate => CMP + H+ + Phosphatidylglycerophosphate (12-methyltridecanoyl, iso-C14) in the cytosol. isotetradecanoyl-CDPdiacylglycerolsn-glycerol-3-phosphate 3-phosphatidyltransferase (EC 2.7.8.5), encoded by SAG0215_RS121315 or WP_000239224.1.
- H2O + Phosphatidylglycerophosphate (12-methyltridecanoyl, iso-C14) => Phosphatidylglycerol (12-methyltridecanoyl, iso-C14) + phosphate in the cytosol. isotetradecanoyl-Phosphatidylglycerophosphate phosphohydrolase (EC 3.1.3.27), encoded by SAG0215_RS113060.
- Glycerol 3-phosphate + H+ + fa3coa,Iso-C15:0 CoA Isopentadecanoyl-CoA => 1-isopentadecanoyl-sn-glycerol 3-phosphate (13-methyl-tetradecanoyl, iso-C15) + CoA in the cytosol. isopentadecanoyl-glycerol-3-phosphate O-acyltransferase (EC 2.3.1.15), encoded by WP_001021324.1 or (SAG0215_RS120545 and SAG0215_RS119300).
- 1-isopentadecanoyl-sn-glycerol 3-phosphate (13-methyl-tetradecanoyl, iso-C15) + fa3coa,Iso-C15:0 CoA Isopentadecanoyl-CoA => CoA + H+ + 1,2-diisopentadecanoyl-sn-glycerol 3-phosphate (13-methyl-tetradecanoyl, iso-C15) in the cytosol. isopentadecanoyl-1-acylglycerol-3-phosphate O-acyltransferase (EC 2.3.1.51), encoded by SAG0215_RS120700 or WP_000500217.1.
- CTP + H+ + 1,2-diisopentadecanoyl-sn-glycerol 3-phosphate (13-methyl-tetradecanoyl, iso-C15) => CDP-1,2-diisopentadecanoylglycerol (13-methyl-tetradecanoyl, iso-C15) + Diphosphate in the cytosol. isopentadecanoyl-phosphatidate cytidylyltransferase (EC 2.7.7.41), encoded by SAG0215_RS111620 or WP_000664683.1.
- CDP-1,2-diisopentadecanoylglycerol (13-methyl-tetradecanoyl, iso-C15) + Glycerol 3-phosphate => CMP + H+ + Phosphatidylglycerophosphate (13-methyltetradecanoyl, iso-C15) in the cytosol. isopentadecanoyl-CDPdiacylglycerolsn-glycerol-3-phosphate 3-phosphatidyltransferase (EC 2.7.8.5), encoded by SAG0215_RS121315 or WP_000239224.1.
- H2O + Phosphatidylglycerophosphate (13-methyltetradecanoyl, iso-C15) => Phosphatidylglycerol (13-methyltetradecanoyl, iso-C15) + phosphate in the cytosol. isopentadecanoyl-Phosphatidylglycerophosphate phosphohydrolase (EC 3.1.3.27), encoded by SAG0215_RS113060.
- Glycerol 3-phosphate + H+ + fa6coa,Iso-C16:0 CoA Isohexadecanoyl-CoA => 1-isohexadecanoyl-sn-glycerol 3-phosphate (14-methyl-pentadecanoyl, iso-C16) + CoA in the cytosol. isohexadecanoyl-glycerol-3-phosphate O-acyltransferase (EC 2.3.1.15), encoded by WP_001021324.1 or (SAG0215_RS120545 and SAG0215_RS119300).
- 1-isohexadecanoyl-sn-glycerol 3-phosphate (14-methyl-pentadecanoyl, iso-C16) + fa6coa,Iso-C16:0 CoA Isohexadecanoyl-CoA => CoA + H+ + 1,2-diisohexadecanoyl-sn-glycerol 3-phosphate (14-methyl-pentadecanoyl, iso-C16) in the cytosol. isohexadecanoyl-1-acylglycerol-3-phosphate O-acyltransferase (EC 2.3.1.51), encoded by SAG0215_RS120700 or WP_000500217.1.
- CTP + H+ + 1,2-diisohexadecanoyl-sn-glycerol 3-phosphate (14-methyl-pentadecanoyl, iso-C16) => CDP-1,2-diisohexadecanoylglycerol (14-methyl-pentadecanoyl, iso-C16) + Diphosphate in the cytosol. isohexadecanoyl-phosphatidate cytidylyltransferase (EC 2.7.7.41), encoded by WP_000664683.1 or SAG0215_RS111620.
- CDP-1,2-diisohexadecanoylglycerol (14-methyl-pentadecanoyl, iso-C16) + Glycerol 3-phosphate => CMP + H+ + Phosphatidylglycerophosphate (14-methylpentadecanoyl, iso-C16) in the cytosol. isohexadecanoyl-CDPdiacylglycerolsn-glycerol-3-phosphate 3-phosphatidyltransferase (EC 2.7.8.5), encoded by SAG0215_RS121315 or WP_000239224.1.
- H2O + Phosphatidylglycerophosphate (14-methylpentadecanoyl, iso-C16) => Phosphatidylglycerol (14-methylpentadecanoyl, iso-C16) + phosphate in the cytosol. isohexadecanoyl-Phosphatidylglycerophosphate phosphohydrolase (EC 3.1.3.27), encoded by SAG0215_RS113060.
- Glycerol 3-phosphate + fa11coa, Iso-C17:0 CoA Isoheptadecanoyl-CoA => 1-isoheptadecanoyl-sn-glycerol 3-phosphate (15-methyl-hexadecanoyl, iso-C17) + CoA in the cytosol. isoheptadecanoyl-glycerol-3-phosphate O-acyltransferase (EC 2.3.1.15), encoded by WP_001021324.1 or (SAG0215_RS119300 and SAG0215_RS120545).
- 1-isoheptadecanoyl-sn-glycerol 3-phosphate (15-methyl-hexadecanoyl, iso-C17) + fa11coa, Iso-C17:0 CoA Isoheptadecanoyl-CoA => CoA + 1,2-diisoheptadecanoyl-sn-glycerol 3-phosphate (15-methyl-hexadecanoyl, iso-C17) in the cytosol. isoheptadecanoyl-1-acylglycerol-3-phosphate O-acyltransferase (EC 2.3.1.51), encoded by SAG0215_RS120700 or WP_000500217.1.
- CTP + H+ + 1,2-diisoheptadecanoyl-sn-glycerol 3-phosphate (15-methyl-hexadecanoyl, iso-C17) => CDP-1,2-diisoheptadecanoylglycerol (15-methyl-hexadecanoyl, iso-C17) + Diphosphate in the cytosol. isoheptadecanoyl-phosphatidate cytidylyltransferase (EC 2.7.7.41), encoded by SAG0215_RS111620 or WP_000664683.1.
- CDP-1,2-diisoheptadecanoylglycerol (15-methyl-hexadecanoyl, iso-C17) + Glycerol 3-phosphate => CMP + H+ + Phosphatidylglycerophosphate (15-methyl-hexadecanoyl, iso-C17) in the cytosol. isoheptadecanoyl-CDPdiacylglycerolsn-glycerol-3-phosphate 3-phosphatidyltransferase (EC 2.7.8.5), encoded by SAG0215_RS121315 or WP_000239224.1.
- H2O + Phosphatidylglycerophosphate (15-methyl-hexadecanoyl, iso-C17) => Phosphatidylglycerol (15-methyl-hexadecanoyl, iso-C17) + phosphate in the cytosol. isoheptadecanoyl-Phosphatidylglycerophosphate phosphohydrolase (EC 3.1.3.27), encoded by SAG0215_RS113060.
- CDP-1,2-diisoheptadecanoylglycerol (15-methyl-hexadecanoyl, iso-C17) + L-serine => CMP + H+ + Phosphatidylserine (15-methyl-hexadecanoyl, iso-C17) in the cytosol. isoheptadecanoyl-CDPdiacylglycerol-serine O-phosphatidyltransferase (EC 2.7.8.8), no gene assigned.
- H+ + Phosphatidylserine (15-methyl-hexadecanoyl, iso-C17) => CO2 + Phosphatidylethanolamine (15-methyl-hexadecanoyl, iso-C17) in the cytosol. isoheptadecanoyl-phosphatidylserine decarboxylase (EC 4.1.1.65), no gene assigned.
- H2O + 1,2-diisoheptadecanoyl-sn-glycerol 3-phosphate (15-methyl-hexadecanoyl, iso-C17) => 1,2-Diisoheptadecanoyl-sn-glycerol + phosphate in the cytosol. isoheptadecanoyl-phosphatidic acid phosphatase (EC 3.1.3.4), no gene assigned.
- 1,2-Diisoheptadecanoyl-sn-glycerol + ATP => ADP + H+ + 1,2-diisoheptadecanoyl-sn-glycerol 3-phosphate (15-methyl-hexadecanoyl, iso-C17) in the cytosol. isoheptadecanoyl-Diacylglycerol kinase (EC 2.7.1.107), encoded by SAG0215_RS117145 or WP_000833762.1 or WP_000177414.1 or WP_000744293.1.
- CTP + Glycerol 3-phosphate + H+ => CDPglycerol + Diphosphate in the cytosol. glycerol-3-phosphate cytidylyltransferase (EC 2.7.7.39), no gene assigned.
- Glycerol 3-phosphate + NAD+ <=> Dihydroxyacetone phosphate + H+ + NADH in the cytosol. Glycerol-3-Phosphate Dehydrogenase (NAD) (EC 1.1.1.94), encoded by SAG0215_RS117775 or SAG0215_RS117775.
- Glycerol 3-phosphate + NADP+ => Dihydroxyacetone phosphate + H+ + NADPH in the cytosol. glycerol-3-phosphate dehydrogenase (NADP) (EC 1.1.1.94), encoded by SAG0215_RS117775 or SAG0215_RS117775.
- Glycerol 3-phosphate + O2 => Dihydroxyacetone phosphate + Hydrogen peroxide in the cytosol. glycerol 3 phosphate oxidase (EC 1.1.3.21), encoded by glpO or SAG0215_RS118755.
- CTP + D-Fructose 6-phosphate <=> CDP + D-Fructose 1,6-bisphosphate + H+ in the cytosol. CTP:D-fructose-6-phosphate 1-phosphotransferase, encoded by SAG0215_RS111975.
- 1,2-Diacyl-sn-glycerol (didodecanoyl, n-C12:0) + ATP => ADP + H+ + 1,2-didodecanoyl-sn-glycerol 3-phosphate in the cytosol. diacylglycerol kinase (n-C12:0) (EC 2.7.1.107), encoded by WP_000833762.1 or SAG0215_RS117145 or WP_000744293.1 or WP_000177414.1.
- 1,2-Diacyl-sn-glycerol (ditetradecanoyl, n-C14:0) + ATP => ADP + H+ + 1,2-ditetradecanoyl-sn-glycerol 3-phosphate in the cytosol. diacylglycerol kinase (n-C14:0) (EC 2.7.1.107), encoded by WP_000744293.1 or WP_000177414.1 or WP_000833762.1 or SAG0215_RS117145.
- 1,2-Diacyl-sn-glycerol (ditetradec-7-enoyl, n-C14:1) + ATP => ADP + H+ + 1,2-ditetradec-7-enoyl-sn-glycerol 3-phosphate in the cytosol. diacylglycerol kinase (n-C14:1) (EC 2.7.1.107), encoded by WP_000744293.1 or WP_000177414.1 or WP_000833762.1 or SAG0215_RS117145.
- 1,2-Diacyl-sn-glycerol (dihexadecanoyl, n-C16:0) + ATP => ADP + H+ + 1,2-dihexadecanoyl-sn-glycerol 3-phosphate in the cytosol. diacylglycerol kinase (n-C16:0) (EC 2.7.1.107), encoded by WP_000833762.1 or SAG0215_RS117145 or WP_000744293.1 or WP_000177414.1.
- 1,2-Diacyl-sn-glycerol (dihexadec-9-enoyl, n-C16:1) + ATP => ADP + H+ + 1,2-dihexadec-9-enoyl-sn-glycerol 3-phosphate in the cytosol. diacylglycerol kinase (n-C16:1) (EC 2.7.1.107), encoded by WP_000833762.1 or SAG0215_RS117145 or WP_000744293.1 or WP_000177414.1.
- 1,2-Diacyl-sn-glycerol (dioctadec-11-enoyl, n-C18:1) + ATP => ADP + H+ + 1,2-dioctadec-11-enoyl-sn-glycerol 3-phosphate in the cytosol. diacylglycerol kinase (n-C18:1) (EC 2.7.1.107), encoded by WP_000744293.1 or WP_000177414.1 or WP_000833762.1 or SAG0215_RS117145.
- (2-Aminoethyl)phosphonate + CTP + H+ => CMP-2-aminoethylphosphonate + Diphosphate in the cytosol. Ethanolamine-Phosphate Cytidylyltransferase (EC 2.7.7.14), encoded by SAG0215_RS112815.
- sn-Glycero-3-phosphocholine + H2O => Choline + Glycerol 3-phosphate + H+ in the cytosol. Glycerophosphodiester Phosphodiesterase (Glycerophosphocholine) (EC 3.1.4.2, 3.1.4.46), encoded by SAG0215_RS119065 or WP_001878659.1.
- Choline + NADP+ <=> betaine aldehyde + H+ + NADPH in the cytosol. Choline dehydrogenase (NADP), encoded by QOR44_RS07990 or SAG0215_RS118200 or SAG0215_RS118205.
- ATP + Choline => ADP + choline phosphate(1-) + H+ in the cytosol. Choline Kinase (EC 2.7.1.32), encoded by WP_000659719.1 or SAG0215_RS116310.
- sn-Glycero-3-phosphoethanolamine + H2O => Ethanolamine + Glycerol 3-phosphate + H+ in the cytosol. Glycerophosphodiester phosphodiesterase (Glycerophosphoethanolamine) (EC 3.1.4.46), encoded by SAG0215_RS119065 or WP_001878659.1.
- Glycerophosphoglycerol + H2O => Glycerol 3-phosphate + Glycerol + H+ in the cytosol. Glycerophosphodiester phosphodiesterase (Glycerophosphoglycerol) (EC 3.1.4.46), encoded by WP_001878659.1 or SAG0215_RS119065.
- 1,2-Dianteisopentadecanoyl-sn-glycerol + ATP => ADP + H+ + 1,2-dianteisopentadecanoyl-sn-glycerol 3-phosphate (12-methyl-tetradecanoyl, anteiso-C15) in the cytosol. anteisopentadecanoyl-Diacylglycerol kinase (EC 2.7.1.107), encoded by WP_000177414.1 or WP_000744293.1 or SAG0215_RS117145 or WP_000833762.1.
- 1,2-Diisohexadecanoyl-sn-glycerol + ATP => ADP + H+ + 1,2-diisohexadecanoyl-sn-glycerol 3-phosphate (14-methyl-pentadecanoyl, iso-C16) in the cytosol. isohexadecanoyl-Diacylglycerol kinase (EC 2.7.1.107), encoded by WP_000833762.1 or SAG0215_RS117145 or WP_000744293.1 or WP_000177414.1.
- 1,2-Diisopentadecanoyl-sn-glycerol + ATP => ADP + H+ + 1,2-diisopentadecanoyl-sn-glycerol 3-phosphate (13-methyl-tetradecanoyl, iso-C15) in the cytosol. isopentadecanoyl-Diacylglycerol kinase (EC 2.7.1.107), encoded by SAG0215_RS117145 or WP_000833762.1 or WP_000177414.1 or WP_000744293.1.
- 1,2-Diisotetradecanoyl-sn-glycerol + ATP => ADP + H+ + 1,2-diisotetradecanoyl-sn-glycerol 3-phosphate (12-methyl-tridecanoyl, iso-C14) in the cytosol. isotetradecanoyl-Diacylglycerol kinase (EC 2.7.1.107), encoded by WP_000177414.1 or WP_000744293.1 or SAG0215_RS117145 or WP_000833762.1.
- 2-Acyl-Sn-Glycero-3-Phosphocholine <=> lysophosphatidylcholine in the cytosol. Lysolecithin 2,3-acylmutase, encoded by SAG0215_RS115610 or glmM.
- N-methylethanolaminium phosphate(1-) + CTP + H+ <=> CDP-N-methylethanolamine + Diphosphate in the cytosol. CTP:N-methylethanolamine-phosphate cytidylyltransferase, encoded by SAG0215_RS116775 or WP_001865311.1.
- CTP + O-phosphonatoethanaminium(1-) + H+ => CDP-ethanolamine(1-) + Diphosphate in the cytosol. Phosphoethanolamine Cytidyltransferase (EC 2.7.7.14), encoded by SAG0215_RS112815.
- 1-alkyl 2-acylglycerol + CDP-ethanolamine(1-) + H+ => 1-alkyl 2-acylglycerol 3-phosphoethanolamine + CMP + H2O in the cytosol. Alkyl Acylglycerol Phosphoethanolamine Transferase, encoded by SAG0215_RS118685 or mraY.